Cardiolipin Biosynthesis CL(22:5(4Z,7Z,10Z,13Z,16Z)/16:0/18:4(6Z,9Z,12Z,15Z)/22:5(4Z,7Z,10Z,13Z,16Z)) (SMP0683221)

Organism: Rattus norvegicus
Category: Metabolite Pathway / Metabolic

Description:
Cardiolipin (CL) is an important component of the inner mitochondrial membrane where it constitutes about 20% of the total lipid composition. It is essential for the optimal function of numerous enzymes that are involved in mitochondrial energy metabolism (Wikipedia). Cardiolipin biosynthesis occurs mainly in the mitochondria, but there also exists an alternative synthesis route for CDP-diacylglycerol that takes place in the endoplasmic reticulum. This second route may supplement this pathway. All membrane-localized enzymes are coloured dark green in the image. First, dihydroxyacetone phosphate (or glycerone phosphate) from glycolysis is used by the cytosolic enzyme glycerol-3-phosphate dehydrogenase [NAD(+)] to synthesize sn-glycerol 3-phosphate. Second, the mitochondrial outer membrane enzyme glycerol-3-phosphate acyltransferase esterifies an acyl-group to the sn-1 position of sn-glycerol 3-phosphate to form 1-acyl-sn-glycerol 3-phosphate (lysophosphatidic acid or LPA). Third, the enzyme 1-acyl-sn-glycerol-3-phosphate acyltransferase converts LPA into phosphatidic acid (PA or 1,2-diacyl-sn-glycerol 3-phosphate) by esterifying an acyl-group to the sn-2 position of the glycerol backbone. PA is then transferred to the inner mitochondrial membrane to continue cardiolipin synthesis. Fourth, magnesium-dependent phosphatidate cytidylyltransferase catalyzes the conversion of PA into CDP-diacylglycerol. Fifth, CDP-diacylglycerol--glycerol-3-phosphate 3-phosphatidyltransferase synthesizes phosphatidylglycerophosphate (PGP). Sixth, phosphatidylglycerophosphatase and protein-tyrosine phosphatase dephosphorylates PGP to form phosphatidylglycerol (PG). Last, cardiolipin synthase catalyzes the synthesis of cardiolipin by transferring a phosphatidyl group from a second CDP-diacylglycerol to PG. It requires a divalent metal cation cofactor.

References:
PMID 15057822, PMID 22673903, PMID 15489334, PMID 15632090